Cardiolipin Biosynthesis CL(10:0/16:0/a-17:0/25:0) (SMP0178264, PW179956)

Organism: Homo sapiens
Category: Metabolite Pathway / Metabolic

Description
Cardiolipin (CL) is an important component of the inner mitochondrial membrane where it constitutes about 20% of the total lipid composition. It is essential for the optimal function of numerous enzymes that are involved in mitochondrial energy metabolism (Wikipedia). Cardiolipin biosynthesis occurs mainly in the mitochondria, but there also exists an alternative synthesis route for CDP-diacylglycerol that takes place in the endoplasmic reticulum. This second route may supplement this pathway. All membrane-localized enzymes are coloured dark green in the image. First, dihydroxyacetone phosphate (or glycerone phosphate) from glycolysis is used by the cytosolic enzyme glycerol-3-phosphate dehydrogenase [NAD(+)] to synthesize sn-glycerol 3-phosphate. Second, the mitochondrial outer membrane enzyme glycerol-3-phosphate acyltransferase esterifies an acyl-group to the sn-1 position of sn-glycerol 3-phosphate to form 1-acyl-sn-glycerol 3-phosphate (lysophosphatidic acid or LPA). Third, the enzyme 1-acyl-sn-glycerol-3-phosphate acyltransferase converts LPA into phosphatidic acid (PA or 1,2-diacyl-sn-glycerol 3-phosphate) by esterifying an acyl-group to the sn-2 position of the glycerol backbone. PA is then transferred to the inner mitochondrial membrane to continue cardiolipin synthesis. Fourth, magnesium-dependent phosphatidate cytidylyltransferase catalyzes the conversion of PA into CDP-diacylglycerol. Fifth, CDP-diacylglycerol--glycerol-3-phosphate 3-phosphatidyltransferase synthesizes phosphatidylglycerophosphate (PGP). Sixth, phosphatidylglycerophosphatase and protein-tyrosine phosphatase dephosphorylates PGP to form phosphatidylglycerol (PG). Last, cardiolipin synthase catalyzes the synthesis of cardiolipin by transferring a phosphatidyl group from a second CDP-diacylglycerol to PG. It requires a divalent metal cation cofactor.

Proteins
Glycerol-3-phosphate dehydrogenase [NAD(+)], cytoplasmic (GPD1, P21695); 1-Acyl-sn-glycerol-3-phosphate acyltransferase epsilon (AGPAT5, Q9NUQ2); Phosphatidate cytidylyltransferase 2 (CDS2, O95674); CDP-diacylglycerol--glycerol-3-phosphate 3-phosphatidyltransferase, mitochondrial (PGS1, Q32NB8); Phosphatidylglycerophosphatase and protein-tyrosine phosphatase 1 (PTPMT1, Q8WUK0); Glycerol-3-phosphate acyltransferase

Genes in the diagram
GPAM

Metabolites
CDP-DG(10:0/16:0); Coenzyme A; Cytidine monophosphate; Cytidine triphosphate; Decanoyl-CoA; Dihydroxyacetone phosphate; Glycerol 3-phosphate; Hydrogen Ion; LysoPA(10:0/0:0); NAD; NADH; PA(10:0/16:0); PG(16:0/16:0); PGP(10:0/16:0); Phosphate; Pyrophosphate; Water

Reactions among these elements
1. Dihydroxyacetone phosphate + NADH => Glycerol 3-phosphate + NAD; catalyst: Glycerol-3-phosphate dehydrogenase [NAD(+)], cytoplasmic (GPD1)
2. Decanoyl-CoA + Glycerol 3-phosphate => Coenzyme A + LysoPA(10:0/0:0); catalyst: Glycerol-3-phosphate acyltransferase (GPAM), glycerol-3-phosphate acyltransferase

References
PMID 16678169, PMID 21173190, PMID 22409430, PMID 18238778, PMID 24549054, PMID 7772607, PMID 14702039, PMID 17974005